One subsystem of Gut microbiome atlas model msp_0909, a genome-scale metabolic model of [Clostridium] sp. CAG:768 (metagenomic species pangenome msp_0909): 64 reactions.
The model file names no subsystems; reactions are grouped by the subsystem or pathway that their identifiers have in BiGG, VMH, KEGG or MetaCyc, so a group may be only a fragment of its pathway.

1. ATP pyrophosphate-lyase (cyclizing), EC 4.6.1.1
   ATP => PPi + cAMP  (cytosol)

2. Adenosine 3',5'-phosphate 5'-nucleotidohydrolase, EC 3.1.4.17
   H2O + cAMP => AMP  (cytosol)

3. ATP:AMP phosphotransferase, EC 2.7.4.3
   ATP + AMP <=> 2 ADP  (cytosol)

4. AMP phosphoribohydrolase, EC 3.2.2.4
   H2O + AMP <=> ribose-5-phosphate + Adenine  (cytosol)

5. AMP:pyrophosphate phosphoribosyltransferase, EC 2.4.2.7, 2.4.2.8
   PRPP + Adenine => PPi + AMP  (cytosol)

6. Adenine aminohydrolase, EC 3.5.4.2
   H2O + H+ + Adenine => NH3 + HYXN  (cytosol)

7. IMP:pyrophosphate phosphoribosyltransferase, EC 2.4.2.8
   PRPP + HYXN => PPi + IMP  (cytosol)

8. Inosine 5'-monophosphate phosphohydrolase, EC 3.1.3.5, 3.1.3.5
   H2O + IMP => Phosphate + H+ + Inosine  (cytosol)

9. Inosine ribohydrolase, EC 3.2.2.1, 3.2.2.2, 3.2.2.8
   H2O + Inosine <=> D-Ribose + HYXN  (cytosol)

10. Adenosine ribohydrolase, EC 3.2.2.1, 3.2.2.7, 3.2.2.8
   H2O + Adenosine <=> D-Ribose + Adenine  (cytosol)

11. Guanosine ribohydrolase, EC 3.2.2.1, 3.2.2.8
   H2O + Guanosine <=> D-Ribose + Guanine  (cytosol)

12. Xanthosine ribohydrolase, EC 3.2.2.1, 3.2.2.8
   H2O + Xanthosine <=> D-Ribose + XAN  (cytosol)

13. XMP:pyrophosphate phosphoribosyltransferase, EC 2.4.2.22, 2.4.2.8
   PRPP + XAN => PPi + XMP  (cytosol)

14. IMP:NAD+ oxidoreductase, EC 1.1.1.205
   H2O + NAD + IMP <=> NADH + H+ + XMP  (cytosol)

15. Xanthosine-5'-phosphate:L-glutamine amido-ligase (AMP-forming), EC 6.3.5.2
   H2O + ATP + L-Glutamine + XMP => PPi + AMP + L-Glutamate + H+ + GMP  (cytosol)

16. ATP:(d)GMP phosphotransferase, EC 2.7.4.8
   ATP + GMP <=> ADP + GDP  (cytosol)

17. Guanosine 5'-monophosphate phosphohydrolase, EC 3.1.3.5, 3.1.3.5
   H2O + GMP => Phosphate + H+ + Guanosine  (cytosol)

18. guanosine:orthophosphate ribosyltransferase, EC 2.4.2.1, 2.4.2.15
   Phosphate + H+ + Guanosine <=> Guanine + Ribose 1-phosphate  (cytosol)

19. GMP:pyrophosphate phosphoribosyltransferase, EC 2.4.2.7, 2.4.2.8, 2.4.2.22
   PRPP + Guanine => PPi + GMP  (cytosol)

20. Deoxyguanosine:orthophosphate ribosyltransferase, EC 2.4.2.1, 2.4.2.4
   Phosphate + H+ + Deoxyguanosine <=> Guanine + deoxyribose-1-phosphate  (cytosol)

21. Deoxyadenosine:orthophosphate ribosyltransferase, EC 2.4.2.1, 2.4.2.4
   Phosphate + H+ + Deoxyadenosine <=> Adenine + deoxyribose-1-phosphate  (cytosol)

22. Adenosine:orthophosphate ribosyltransferase, EC 2.4.2.1
   Phosphate + H+ + Adenosine <=> Adenine + Ribose 1-phosphate  (cytosol)

23. inosine:orthophosphate ribosyltransferase, EC 2.4.2.1, 2.4.2.15
   Phosphate + H+ + Inosine <=> HYXN + Ribose 1-phosphate  (cytosol)

24. Deoxyinosine:orthophosphate ribosyltransferase, EC 2.4.2.1, 2.4.2.4
   Phosphate + H+ + Deoxyinosine <=> HYXN + deoxyribose-1-phosphate  (cytosol)

25. Xanthosine:orthophosphate ribosyltransferase, EC 2.4.2.1
   Phosphate + H+ + Xanthosine <=> XAN + Ribose 1-phosphate  (cytosol)

26. Xanthosine 5'-phosphate phosphohydrolase, EC 3.1.3.5, 3.1.3.5
   H2O + XMP => Phosphate + H+ + Xanthosine  (cytosol)

27. IMP 1,2-hydrolase (decyclizing), EC 3.5.4.10
   H2O + IMP <=> FAICAR  (cytosol)

28. IMP:L-aspartate ligase (GDP-forming), EC 6.3.4.4
   GTP + L-Aspartate + IMP <=> Phosphate + GDP + 2 H+ + Adenylosuccinate  (cytosol)

29. N6-(1,2-Dicarboxyethyl)AMP AMP-lyase, EC 4.3.2.2
   Adenylosuccinate <=> AMP + Fumarate  (cytosol)

30. 1-(5'-Phosphoribosyl)-5-amino-4-(N-succinocarboxamide)-imidazole, EC 4.3.2.2
   SAICAR <=> Fumarate + AICAR  (cytosol)

31. 10-Formyltetrahydrofolate:5'-phosphoribosyl-5-amino-4-, EC 2.1.2.3
   10-Formyltetrahydrofolate + AICAR => Tetrahydrofolate + FAICAR  (cytosol)

32. Adenosine 5'-monophosphate phosphohydrolase, EC 3.1.3.5, 3.1.3.5
   H2O + AMP => Phosphate + H+ + Adenosine  (cytosol)

33. ATP:nucleoside-diphosphate phosphatransferase, EC 2.7.4.6
   ATP + GDP <=> ADP + GTP  (cytosol)

34. ATP:nucleoside-diphosphate phosphatransferase, EC 2.7.4.6
   ATP + NDP <=> ADP + NTP  (cytosol)

35. Guanosine 5'-triphosphate pyrophosphohydrolase, EC 3.6.1.8, 3.6.1.19
   H2O + GTP => PPi + GMP  (cytosol)

36. ATP:GTP 3'-pyrophosphotransferase, EC 2.7.6.5
   ATP + GTP => AMP + Guanosine 5'-triphosphate,3'-diphosphate  (cytosol)

37. Guanosine 3'-diphosphate 5'-triphosphate 5'-phosphohydrolase, EC 3.6.1.11, 3.6.1.40
   H2O + Guanosine 5'-triphosphate,3'-diphosphate => Phosphate + H+ + Guanosine 3',5'-bis(diphosphate)  (cytosol)

38. Guanosine-3',5'-bis(diphosphate) 3'-pyrophosphohydrolase, EC 3.1.7.2
   H2O + Guanosine 3',5'-bis(diphosphate) => PPi + GDP  (cytosol)

39. GTP:pyruvate O2-phosphotransferase, EC 2.7.1.40
   GDP + Phosphoenolpyruvate => Pyruvate + GTP  (cytosol)

40. GTP pyrophosphate-lyase (cyclizing), EC 4.6.1.1, 4.6.1.2
   GTP => PPi + cGMP  (cytosol)

41. ATP:nucleoside-diphosphate phosphatransferase, EC 2.7.4.6
   ATP + IDP <=> ADP + ITP  (cytosol)

42. Inosine 5'-triphosphate pyrophosphohydrolase, EC 3.6.1.8, 3.6.1.19
   H2O + ITP => PPi + IMP  (cytosol)

43. ADPribose ribophosphohydrolase, EC 3.6.1.13
   H2O + ADPribose => AMP + ribose-5-phosphate  (cytosol)

44. 5-Phosphoribosylamine:pyrophosphate phosphoribosyltransferase, EC 2.4.2.14
   H2O + L-Glutamine + PRPP => PPi + L-Glutamate + 5-Phosphoribosylamine  (cytosol)

45. 5-Phospho-D-ribosylamine:glycine ligase (ADP-forming), EC 6.3.4.13
   ATP + Glycine + 5-Phosphoribosylamine => ADP + Phosphate + H+ + GAR  (cytosol)

46. 10-Formyltetrahydrofolate:5'-phosphoribosylglycinamide, EC 2.1.2.2
   10-Formyltetrahydrofolate + GAR => H+ + Tetrahydrofolate + N-Formyl-GAR  (cytosol)

47. 5'-Phosphoribosylformylglycinamide:L-glutamine amido-ligase, EC 6.3.5.3
   H2O + ATP + L-Glutamine + N-Formyl-GAR => ADP + Phosphate + L-Glutamate + H+ + 5'-Phosphoribosylformylglycinamidine  (cytosol)

48. 2-(Formamido)-N1-(5-phosphoribosyl)acetamidine cyclo-ligase, EC 6.3.3.1
   ATP + 5'-Phosphoribosylformylglycinamidine <=> ADP + Phosphate + H+ + AIR  (cytosol)

49. XTP pyrophosphohydrolase, EC 3.6.1.19
   H2O + XTP => PPi + XMP  (cytosol)

50. ATP:nucleoside-diphosphate phosphatransferase, EC 2.7.4.6
   ATP + dIDP <=> ADP + dITP  (cytosol)

51. 2'-Deoxyinosine-5'-triphosphate pyrophosphohydrolase, EC 3.6.1.19
   H2O + dITP => PPi + dIMP  (cytosol)

52. 2',3'-Cyclic AMP 3'-nucleotidohydrolase, EC 3.1.4.16
   H2O + 2',3'-Cyclic AMP => 3'-AMP  (cytosol)

53. 3'-Adenosine monophosphate phosphohydrolase, EC 3.1.3.6
   H2O + 3'-AMP => Phosphate + H+ + Adenosine  (cytosol)

54. 1-(5'-Phosphoribosyl)-5-amino-4-imidazolecarboxamide:pyrophosphate, EC 2.4.2.7
   PRPP + 5-Amino-4-imidazolecarboxyamide => PPi + AICAR  (cytosol)

55. 2',3'-Cyclic GMP 3'-nucleotidohydrolase, EC 3.1.4.16
   H2O + 2',3'-Cyclic GMP => Gp  (cytosol)

56. Guanosine 3'-phosphate phosphohydrolase, EC 3.1.3.6
   H2O + Gp => Phosphate + H+ + Guanosine  (cytosol)

57. Ribonucleotide reductase: GDP, EC 1.17.4.1
   GDP + trdrd => H2O + dGDP + trdox  (cytosol)

58. ATP:nucleoside-diphosphate phosphatransferase, EC 2.7.4.6
   ATP + dGDP <=> ADP + dGTP  (cytosol)

59. 2'-Deoxyguanosine 5'-triphosphate pyrophosphohydrolase, EC 3.6.1.19
   H2O + dGTP => PPi + dGMP  (cytosol)

60. 2'-Deoxyguanosine 5'-monophosphate phosphohydrolase, EC 3.1.3.5, 3.1.3.5
   H2O + dGMP => Phosphate + H+ + Deoxyguanosine  (cytosol)

61. dGTP triphosphohydrolase, EC 3.1.5.1
   H+ + Deoxyguanosine + Triphosphate => H2O + dGTP  (cytosol)

62. ATP:(d)GMP phosphotransferase, EC 2.7.4.12, 2.7.4.8
   ATP + dGMP <=> ADP + dGDP  (cytosol)

63. dATP:pyruvate O2-phosphotransferase, EC 2.7.1.40
   Phosphoenolpyruvate + dGDP => Pyruvate + dGTP  (cytosol)

64. Ribonucleotide reductase: GTP, EC 1.17.4.2
   GTP + trdrd => H2O + dGTP + trdox  (cytosol)

Subsystem: Purine metabolism